# Cardiolipin Biosynthesis CL(i-12:0/i-15:0/19:0/a-25:0) (PW536234)

Organism: Mus musculus
Category: Metabolic
Propagated by homology from PW412444

## Summary
Cardiolipin (CL) is an important component of the inner mitochondrial membrane where it constitutes about 20% of the total lipid composition. It is essential for the optimal function of numerous enzymes that are involved in mitochondrial energy metabolism (Wikipedia). Cardiolipin biosynthesis occurs mainly in the mitochondria, but there also exists an alternative synthesis route for CDP-diacylglycerol that takes place in the endoplasmic reticulum. This second route may supplement this pathway. All membrane-localized enzymes are coloured dark green in the image. First, dihydroxyacetone phosphate (or glycerone phosphate) from glycolysis is used by the cytosolic enzyme glycerol-3-phosphate dehydrogenase [NAD(+)] to synthesize sn-glycerol 3-phosphate. Second, the mitochondrial outer membrane enzyme glycerol-3-phosphate acyltransferase esterifies an acyl-group to the sn-1 position of sn-glycerol 3-phosphate to form 1-acyl-sn-glycerol 3-phosphate (lysophosphatidic acid or LPA). Third, the enzyme 1-acyl-sn-glycerol-3-phosphate acyltransferase converts LPA into phosphatidic acid (PA or 1,2-diacyl-sn-glycerol 3-phosphate) by esterifying an acyl-group to the sn-2 position of the glycerol backbone. PA is then transferred to the inner mitochondrial membrane to continue cardiolipin synthesis. Fourth, magnesium-dependent phosphatidate cytidylyltransferase catalyzes the conversion of PA into CDP-diacylglycerol. Fifth, CDP-diacylglycerol--glycerol-3-phosphate 3-phosphatidyltransferase synthesizes phosphatidylglycerophosphate (PGP). Sixth, phosphatidylglycerophosphatase and protein-tyrosine phosphatase dephosphorylates PGP to form phosphatidylglycerol (PG). Last, cardiolipin synthase catalyzes the synthesis of cardiolipin by transferring a phosphatidyl group from a second CDP-diacylglycerol to PG. It requires a divalent metal cation cofactor.

## Proteins
Glycerol-3-phosphate dehydrogenase [NAD(+)], cytoplasmic (Gpd1, P13707); Glycerol-3-phosphate dehydrogenase [NAD(+)], cytoplasmic (Gpd1, Q5DTS5); 1-Acyl-sn-glycerol-3-phosphate acyltransferase epsilon (Agpat5, Q9D1E8); 1-acyl-sn-glycerol-3-phosphate acyltransferase epsilon (Agpat5, Q8CGN6); Phosphatidate cytidylyltransferase 2 (Cds2, Q99L43); Phosphatidate cytidylyltransferase 2 (Cds2, Q6NSU1); CDP-diacylglycerol--glycerol-3-phosphate 3-phosphatidyltransferase, mitochondrial (Pgs1, Q8BHF7); CDP-diacylglycerol--glycerol-3-phosphate 3-phosphatidyltransferase, mitochondrial (Pgs1, Q8R4R7); Phosphatidylglycerophosphatase and protein-tyrosine phosphatase 1 (Ptpmt1, Q66GT5); Phosphatidylglycerophosphatase and protein-tyrosine phosphatase 1 (Ptpmt1, Q9D622); Glycerol-3-phosphate acyltransferase; Cardiolipin synthase

## Genes in the diagram
Gpam, Crls1

## Metabolites
CDP-DG(i-12:0/i-15:0); Coenzyme A; Cytidine monophosphate; Cytidine triphosphate; Dihydroxyacetone phosphate; Glycerol 3-phosphate; Hydrogen Ion; Isododecanoyl-CoA; Isopentadecanoyl-CoA; LysoPA(i-12:0/0:0); NAD; NADH; PA(i-12:0/i-15:0); PG(16:0/16:0); PGP(i-12:0/i-15:0); Phosphate; Pyrophosphate; Water

## Reactions among these elements
1. Dihydroxyacetone phosphate + NADH => Glycerol 3-phosphate + NAD; catalyst: Glycerol-3-phosphate dehydrogenase [NAD(+)], cytoplasmic (Gpd1)
2. Isododecanoyl-CoA + Glycerol 3-phosphate => Coenzyme A + LysoPA(i-12:0/0:0); catalyst: Glycerol-3-phosphate acyltransferase
3. LysoPA(i-12:0/0:0) + Isopentadecanoyl-CoA => PA(i-12:0/i-15:0) + Coenzyme A; catalyst: 1-Acyl-sn-glycerol-3-phosphate acyltransferase epsilon
4. Cytidine triphosphate + PA(i-12:0/i-15:0) => Pyrophosphate + CDP-DG(i-12:0/i-15:0); catalyst: Phosphatidate cytidylyltransferase 2
5. CDP-DG(i-12:0/i-15:0) + Glycerol 3-phosphate => PGP(i-12:0/i-15:0) + Cytidine monophosphate; catalyst: CDP-diacylglycerol--glycerol-3-phosphate 3-phosphatidyltransferase, mitochondrial